Propanoate metabolism in Lacticaseibacillus casei DSM 20011 = JCM 1134 = ATCC 393
Subsystem of Lactobacillus_casei_DSM_20011_=_JCM_1134_SEED_model (KayMug04/lcaseidsm20011-), a genome-scale metabolic model of Lacticaseibacillus casei DSM 20011 = JCM 1134 = ATCC 393. It holds 8 reactions and 11 genes.
The model file names no subsystems; reactions are grouped by the subsystem or pathway that their identifiers have in BiGG, VMH, KEGG or MetaCyc, so a group may be only a fragment of its pathway.

reaction | equation | compartment | EC | gene rule | PMID
rxn00678_c0: (S)-2-Methyl-3-oxopropanoyl-CoA:pyruvate carboxyltransferase | Pyruvate + D-methylmalonyl-CoA <=> Oxaloacetate + Propionyl-CoA | cytosol_0 | 2.1.3.1 | fig|1423732.4.peg.58 | -
rxn00258_c0: Malonyl CoA pyruvate carboxytransferase | Pyruvate + Malonyl-CoA <=> Acetyl-CoA + Oxaloacetate | cytosol_0 | 2.1.3.1 | fig|1423732.4.peg.58 | -
rxn04794_c0: propanoyl CoA formate C propanoyltransferase | CoA + 2-Oxobutyrate <=> Formate + Propionyl-CoA | cytosol_0 | 2.3.1.-, 2.3.1.54 | fig|1423732.4.peg.106 | -
rxn00670_c0: propanoyl CoA phosphate propanoyltransferase | Phosphate + Propionyl-CoA <=> CoA + Propionyl phosphate | cytosol_0 | 2.3.1.-, 2.3.1.222, 2.3.1.8 | fig|1423732.4.peg.2684 | -
rxn00985_c0: ATP propanoate phosphotransferase | ATP + Propionate <=> ADP + Propionyl phosphate | cytosol_0 | 2.7.2.1, 2.7.2.15 | fig|1423732.4.peg.2831 or fig|1423732.4.peg.2414 | -
rxn00532_c0: 3 oxopropanoate NADP plus oxidoreductase CoA malonylating | NADP + CoA + 3-Oxopropanoate <=> NADPH + H+ + Malonyl-CoA | cytosol_0 | 1.2.1.-, 1.2.1.18, 1.2.1.75 | fig|1423732.4.peg.1925 | -
rxn01995_c0: (S)-Methylmalonyl-CoA hydrolase | H2O + D-methylmalonyl-CoA <=> CoA + H+ + Methylmalonate | cytosol_0 | 3.1.2.17 | fig|1423732.4.peg.1166 | -
rxn00741_c0: 2-Hydroxybutyrate:NAD+ oxidoreductase | NAD + 2-Hydroxybutyrate <=> NADH + H+ + 2-Oxobutyrate | cytosol_0 | 1.1.1.27 | fig|1423732.4.peg.2081 or fig|1423732.4.peg.2197 or fig|1423732.4.peg.1724 or fig|1423732.4.peg.2141 | -